Organism: Bos taurus
Category: Metabolic

## Description
A triglyceride (TG, triacylglycerol, TAG, or triacylglyceride) is an ester derived from glycerol and three fatty acids. Triglycerides are the main constituents of body fat in humans and other animals, as well as vegetable fat. They are also present in the blood to enable the bidirectional transference of adipose fat and blood glucose from the liver, and are a major component of human skin oils (Wikipedia). De novo biosynthesis of triglycerides is also known as the phosphatidic acid pathway, and it is mainly associated with the liver and adipose tissue. All membrane-localized enzymes are coloured dark green in the image. First, dihydroxyacetone phosphate (or glycerone phosphate) from glycolysis is used by the cytosolic enzyme glycerol-3-phosphate dehydrogenase [NAD(+)] to synthesize sn-glycerol 3-phosphate. Second, the mitochondrial outer membrane enzyme glycerol-3-phosphate acyltransferase esterifies an acyl-group to the sn-1 position of sn-glycerol 3-phosphate to form 1-acyl-sn-glycerol 3-phosphate (lysophosphatidic acid or LPA). The next three steps are localized to the endoplasmic reticulum membrane. The enzyme 1-acyl-sn-glycerol-3-phosphate acyltransferase converts LPA into phosphatidic acid (1,2-diacyl-sn-glycerol 3-phosphate) by esterifying an acyl-group to the sn-2 position of the glycerol backbone. Next, magnesium-dependent phosphatidate phosphatase catalyzes the conversion of phosphatidic acid into diacylglycerol. Last, the enzyme diacylglycerol O-acyltransferase synthesizes triacylglycerol from diacylglycerol and a fatty acyl-CoA.

## Proteins
Glycerol-3-phosphate dehydrogenase [NAD(+)], cytoplasmic (GPD1, Q5EA88); Dihydroxyacetone phosphate acyltransferase (GNPAT, A4IF87); Lipin 1 (LPIN1, E1BPE8); Diacylglycerol O-acyltransferase 1 (DGAT1, Q8MK44); 1-acyl-sn-glycerol-3-phosphate acyltransferase alpha (AGPAT1, Q95JH2)

## Metabolites
Coenzyme A; DG(18:2(9Z,12Z)/20:1(11Z)/0:0); Dihydroxyacetone phosphate; Eicosapentaenoyl-CoA; Glycerol 3-phosphate; Gondoyl-CoA; Hydrogen Ion; LPA(18:2(9Z,12Z)/0:0); Linoleoyl-CoA; NAD; NADH; PA(18:2(9Z,12Z)/20:1(11Z)); Phosphate; TG(18:2(9Z,12Z)/20:1(11Z)/20:5(5Z,8Z,11Z,14Z,17Z)); Water

## Reactions
1. NADH + Dihydroxyacetone phosphate + Hydrogen Ion => NAD + Glycerol 3-phosphate; catalysed by Glycerol-3-phosphate dehydrogenase [NAD(+)], cytoplasmic (GPD1)
2. Linoleoyl-CoA + Glycerol 3-phosphate => Coenzyme A + LPA(18:2(9Z,12Z)/0:0); catalysed by Dihydroxyacetone phosphate acyltransferase (GNPAT)
3. Transport: LPA(18:2(9Z,12Z)/0:0) [Mitochondrial Outer Membrane] => LPA(18:2(9Z,12Z)/0:0) [Endoplasmic Reticulum Membrane]
4. Gondoyl-CoA + LPA(18:2(9Z,12Z)/0:0) => Coenzyme A + PA(18:2(9Z,12Z)/20:1(11Z)); catalysed by 1-acyl-sn-glycerol-3-phosphate acyltransferase alpha (AGPAT1)
5. Water + PA(18:2(9Z,12Z)/20:1(11Z)) => DG(18:2(9Z,12Z)/20:1(11Z)/0:0) + Phosphate; catalysed by Lipin 1 (LPIN1)
6. Eicosapentaenoyl-CoA + DG(18:2(9Z,12Z)/20:1(11Z)/0:0) => Coenzyme A + TG(18:2(9Z,12Z)/20:1(11Z)/20:5(5Z,8Z,11Z,14Z,17Z)); catalysed by Diacylglycerol O-acyltransferase 1 (DGAT1)

## Linked pathways
Glycolysis via Dihydroxyacetone phosphate

Pathway: De Novo Triacylglycerol Biosynthesis TG(18:2(9Z,12Z)/20:1(11Z)/20:5(5Z,8Z,11Z,14Z,17Z)) (SMP0075481, PW076497)